One subsystem of KBase model GCF_000023325.1, a genome-scale metabolic model of Kosmotoga olearia TBF 19.5.1: 4 reactions and 4 genes.
The model file names no subsystems; reactions are grouped by the subsystem or pathway that their identifiers have in BiGG, VMH, KEGG or MetaCyc, so a group may be only a fragment of its pathway.

- L-Histidine <-> NH3 + Urocanate in the cytosol. L-histidine ammonia-lyase (urocanate-forming) (EC 4.3.1.3), encoded by KOLE_RS00660.
- H+ + 4-Imidazolone-5-propanoate <-> H2O + Urocanate in the cytosol. 4,5-Dihydro-4-oxo-5-imidazolepropanoate hydro-lyase (EC 4.2.1.49), encoded by KOLE_RS02295.
- H2O + H+ + 4-Imidazolone-5-propanoate <-> N-Formimino-L-glutamate in the cytosol. 4-imidazolone-5-propanoate amidohydrolase (EC 3.5.2.7), encoded by KOLE_RS08690.
- L-Glutamate + 5-Formiminotetrahydrofolate <-> Tetrahydrofolate + N-Formimino-L-glutamate in the cytosol. 5-Formiminotetrahydrofolate:L-glutamate N-formiminotransferase (EC 2.1.2.5), encoded by KOLE_RS08695.

Subsystem: Histidine metabolism